Path2Models BMID000000141745: Aflatoxin biosynthesis
Organism: Microcystis aeruginosa (strain NIES-843)
1 reaction and 4 genes.
The model assigns no subsystems; reactions are grouped by the KEGG pathway of their KEGG reaction, so a group may be only a fragment of its pathway. Arrows are two-way because the pipeline did not curate directions.

1. Acetyl-CoA:carbon-dioxide ligase (ADP-forming) (MNXR358_i), EC 6.4.1.2
   H(+) + malonyl-CoA(5-) + ADP + phosphate <=> acetyl-CoA(4-) + ATP + bicarbonate  (intracellular)
   Genes: MAE_08070 or MAE_16710 or MAE_56920 or MAE_57530

Genes: MAE_08070, MAE_16710, MAE_56920, MAE_57530